Path2Models BMID000000140583: Primary bile acid biosynthesis
Organism: Burkholderia mallei (strain SAVP1)
2 reactions and 1 gene.
The model assigns no subsystems; reactions are grouped by the KEGG pathway of their KEGG reaction, so a group may be only a fragment of its pathway. Arrows are two-way because the pipeline did not curate directions.

reaction | equation | compartment | EC | gene rule | PMID
MNXR60899_i: 3alpha,7alpha,12alpha-trihydroxy-5beta-cholestan-26-oyl-CoA 25-epimerase | (25R)-3alpha,7alpha,12alpha-trihydroxy-5beta-cholestan-26-oyl-CoA(4-) ⇌ (25S)-3α,7α,12α-trihydroxy-5β-cholestanoyl-CoA | intracellular | 5.1.99.4 | MetaCyc_GHFL_3485_MONOMER | -
MNXR18350_i: 3alpha,7alpha-dihydroxy-5beta-cholestanoyl-CoA 25-epimerase | (25R)-3alpha,7alpha-dihydroxy-5beta-cholestan-26-oyl-CoA(4-) ⇌ (25S)-3α,7α-dihydroxy-5β-cholestanoyl-CoA | intracellular | 5.1.99.4 | MetaCyc_GHFL_3485_MONOMER | -